One subsystem of iGC535_Pyruvate (abzuniga22/gem3), a genome-scale metabolic model of Nitrosomonas europaea: 5 reactions and 5 genes.

1. Fumarase, EC 4.2.1.2
   Fumarate + H2O ⇌ L-Malate  (cytosol)
   Genes: ALW85_RS11935

2. Malate dehydrogenase, EC 1.1.1.299, 1.1.1.37
   L-Malate + NAD+ ⇌ H+ + NADH + Oxaloacetate  (cytosol)
   Genes: ALW85_RS04035

3. Citrate synthase, EC 2.3.3.1, 2.3.3.16, 2.3.3.3
   Acetyl-CoA + H2O + Oxaloacetate → Citrate + CoA + H+  (cytosol)
   Genes: ALW85_RS12370

4. Aconitate hydratase, EC 4.2.1.3
   Citrate ⇌ Isocitrate  (cytosol)
   Genes: ALW85_RS05225

5. Citrate lyase, EC 4.1.3.6
   Citrate → Acetate + Oxaloacetate  (cytosol)
   Genes: ALW85_RS09430

Genes: ALW85_RS05225, ALW85_RS09430, ALW85_RS12370, ALW85_RS11935, ALW85_RS04035

Subsystem: TCA Cycle